Cardiolipin Biosynthesis CL(i-14:0/a-13:0/a-25:0/18:2(9Z,11Z))[rac] (PW421561)

Organism: Mus musculus
Category: Metabolic
Propagated by homology from PW364343

Summary
Cardiolipin (CL) is an important component of the inner mitochondrial membrane where it constitutes about 20% of the total lipid composition. It is essential for the optimal function of numerous enzymes that are involved in mitochondrial energy metabolism (Wikipedia). Cardiolipin biosynthesis occurs mainly in the mitochondria, but there also exists an alternative synthesis route for CDP-diacylglycerol that takes place in the endoplasmic reticulum. This second route may supplement this pathway. All membrane-localized enzymes are coloured dark green in the image. First, dihydroxyacetone phosphate (or glycerone phosphate) from glycolysis is used by the cytosolic enzyme glycerol-3-phosphate dehydrogenase [NAD(+)] to synthesize sn-glycerol 3-phosphate. Second, the mitochondrial outer membrane enzyme glycerol-3-phosphate acyltransferase esterifies an acyl-group to the sn-1 position of sn-glycerol 3-phosphate to form 1-acyl-sn-glycerol 3-phosphate (lysophosphatidic acid or LPA). Third, the enzyme 1-acyl-sn-glycerol-3-phosphate acyltransferase converts LPA into phosphatidic acid (PA or 1,2-diacyl-sn-glycerol 3-phosphate) by esterifying an acyl-group to the sn-2 position of the glycerol backbone. PA is then transferred to the inner mitochondrial membrane to continue cardiolipin synthesis. Fourth, magnesium-dependent phosphatidate cytidylyltransferase catalyzes the conversion of PA into CDP-diacylglycerol. Fifth, CDP-diacylglycerol--glycerol-3-phosphate 3-phosphatidyltransferase synthesizes phosphatidylglycerophosphate (PGP). Sixth, phosphatidylglycerophosphatase and protein-tyrosine phosphatase dephosphorylates PGP to form phosphatidylglycerol (PG). Last, cardiolipin synthase catalyzes the synthesis of cardiolipin by transferring a phosphatidyl group from a second CDP-diacylglycerol to PG. It requires a divalent metal cation cofactor.

Reactions among these elements
1. Dihydroxyacetone phosphate + NADH => Glycerol 3-phosphate + NAD; catalysed by Glycerol-3-phosphate dehydrogenase [NAD(+)], cytoplasmic (Gpd1)
2. Isotetradecanoyl-CoA + Glycerol 3-phosphate => Coenzyme A + LysoPA(i-14:0/0:0); catalysed by Glycerol-3-phosphate acyltransferase
3. LysoPA(i-14:0/0:0) + Anteisotridecanoyl-CoA => PA(i-14:0/a-13:0) + Coenzyme A; catalysed by 1-Acyl-sn-glycerol-3-phosphate acyltransferase epsilon
4. Cytidine triphosphate + PA(i-14:0/a-13:0) => Pyrophosphate + CDP-DG(i-14:0/a-13:0); catalysed by Phosphatidate cytidylyltransferase 2
5. CDP-DG(i-14:0/a-13:0) + Glycerol 3-phosphate => PGP(i-14:0/a-13:0) + Cytidine monophosphate; catalysed by CDP-diacylglycerol--glycerol-3-phosphate 3-phosphatidyltransferase, mitochondrial

Proteins
Glycerol-3-phosphate dehydrogenase [NAD(+)], cytoplasmic (Gpd1, P13707); Glycerol-3-phosphate dehydrogenase [NAD(+)], cytoplasmic (Gpd1, Q5DTS5); 1-Acyl-sn-glycerol-3-phosphate acyltransferase epsilon (Agpat5, Q9D1E8); 1-acyl-sn-glycerol-3-phosphate acyltransferase epsilon (Agpat5, Q8CGN6); Phosphatidate cytidylyltransferase 2 (Cds2, Q99L43); Phosphatidate cytidylyltransferase 2 (Cds2, Q6NSU1); CDP-diacylglycerol--glycerol-3-phosphate 3-phosphatidyltransferase, mitochondrial (Pgs1, Q8BHF7); CDP-diacylglycerol--glycerol-3-phosphate 3-phosphatidyltransferase, mitochondrial (Pgs1, Q8R4R7); Phosphatidylglycerophosphatase and protein-tyrosine phosphatase 1 (Ptpmt1, Q66GT5); Phosphatidylglycerophosphatase and protein-tyrosine phosphatase 1 (Ptpmt1, Q9D622); Glycerol-3-phosphate acyltransferase; Cardiolipin synthase

Genes in the diagram
Gpam, Crls1

Metabolites
Anteisotridecanoyl-CoA; CDP-DG(a-25:0/18:2(9Z,11Z)); CDP-DG(i-14:0/a-13:0); Coenzyme A; Cytidine monophosphate; Cytidine triphosphate; Dihydroxyacetone phosphate; Glycerol 3-phosphate; Hydrogen Ion; Isotetradecanoyl-CoA; LysoPA(i-14:0/0:0); NAD; NADH; PA(i-14:0/a-13:0); PG(16:0/16:0); PGP(i-14:0/a-13:0); Phosphate; Pyrophosphate; Water